Path2Models BMID000000141871: Lysine degradation
Organism: Xenorhabdus bovienii (strain SS-2004)
6 reactions and 9 genes.
The model assigns no subsystems; reactions are grouped by the KEGG pathway of their KEGG reaction, so a group may be only a fragment of its pathway. Arrows are two-way because the pipeline did not curate directions.

1. (S)-3-Hydroxybutanoyl-CoA:NAD+ oxidoreductase, EC 1.1.1.157, 1.1.1.211, 1.1.1.35
   H(+) + NADH(2-) + acetoacetyl-CoA(4-) ⇌ (S)-3-hydroxybutanoyl-CoA(4-) + NAD(+)  (intracellular)
   Genes: XBJ1_0517 or XBJ1_2992 or XBJ1_0120 or XBJ1_2687

2. (S)-3-Hydroxybutanoyl-CoA hydro-lyase, EC 4.2.1.-, 4.2.1.116, 4.2.1.17, 4.2.1.55
   H2O + crotonoyl-CoA(4-) ⇌ (S)-3-hydroxybutanoyl-CoA(4-)  (intracellular)
   Genes: XBJ1_0122 or XBJ1_0517 or XBJ1_2992

3. Butanoyl-CoA:(acceptor) 2,3-oxidoreductase, EC 1.3.1.44, 1.3.8.1, 1.3.99.2
   H(+) + NADH(2-) + crotonoyl-CoA(4-) ⇌ butanoyl-CoA + NAD(+)  (intracellular)
   Genes: XBJ1_3330

4. 2-Oxoadipate:lipoamde 2-oxidoreductase(decarboxylating and acceptor-succinylating), EC 1.2.4.2
   2 H(+) + 2-oxoadipate(2-) + Enzyme N6-(lipoyl)lysine ⇌ CO(2) + [Dihydrolipoyllysine-residue succinyltransferase] S-glutaryldihydrolipoyllysine  (intracellular)
   Genes: XBJ1_1057

5. Glutaryl-CoA:dihydrolipoamide S-succinyltransferase, EC 2.3.1.61
   dihydrolipoylprotein + glutaryl-CoA(5-) ⇌ CoA + [Dihydrolipoyllysine-residue succinyltransferase] S-glutaryldihydrolipoyllysine  (intracellular)
   Genes: XBJ1_1056

6. L-2-Aminoadipate-6-semialdehyde:NADP+ 6-oxidoreductase, EC 1.2.1.31
   H2O + allysine zwitterion + NADP(+) ⇌ 2 H(+) + L-2-aminoadipate + NADPH  (intracellular)
   Genes: MetaCyc_GHLH_775_MONOMER

Genes: XBJ1_0517, XBJ1_2992, XBJ1_0120, XBJ1_2687, XBJ1_0122, XBJ1_1057, XBJ1_1056, XBJ1_3330, MetaCyc_GHLH_775_MONOMER